One subsystem of Lactobacillus mellis strain Hon2 (Tjmoutinho/Lactobacillus), a genome-scale metabolic model of Bombilactobacillus mellis: 3 reactions and 5 genes.
The model file names no subsystems; reactions are grouped by the subsystem or pathway that their identifiers have in BiGG, VMH, KEGG or MetaCyc, so a group may be only a fragment of its pathway.

1. (S)-3-Hydroxybutanoyl-CoA:NAD+ oxidoreductase, EC 1.1.1.211, 1.1.1.35
   NAD + (S)-3-Hydroxybutyryl-CoA ⇌ NADH + H+ + Acetoacetyl-CoA  (cytosol)
   Genes: 1218508_._4_._peg_._153 or 1218508_._4_._peg_._153

2. Acetyl-CoA:acetyl-CoA C-acetyltransferase, EC 2.3.1.9
   2 Acetyl-CoA ⇌ CoA + Acetoacetyl-CoA  (cytosol)
   Genes: 1218508_._4_._peg_._1232 or 1218508_._4_._peg_._1232

3. primary_alcohol:NAD+ oxidoreductase, EC 1.1.1.1, 1.1.1.71
   NAD + 1-Alcohol ⇌ NADH + H+ + RCHO  (cytosol)
   Genes: 1218508_._4_._peg_._1392 or 1218508_._4_._peg_._718 or 1218508_._4_._peg_._893

Genes: 1218508_._4_._peg_._153, 1218508_._4_._peg_._1232, 1218508_._4_._peg_._1392, 1218508_._4_._peg_._718, 1218508_._4_._peg_._893

Subsystem: Fatty Acid Degradation